AGORA2 Mycobacterium abscessus 3A 0810 R: Unassigned
Organism: Mycobacterium abscessus 3A 0810 R
5 reactions and 3 genes.
Reactions are grouped by the subsystem they have in other AGORA2 strains.

reaction | equation | compartment | EC | gene rule | PMID
Propanoate:CoA ligase (AMP-forming) irreversible | ATP + proton + Propionate → Propinol adenylate + Diphosphate | cytoplasm | - | HJ95_RS23865 | -
Propinol Adenylate:Coa Ligase (AMP-Forming) Ec:6.2.1.17 Ec:6.2.1.1 | Propinol adenylate + Coenzyme A ⇌ AMP + proton + Propanoyl-CoA | cytoplasm | 6.2.1.17 | HJ95_RS23865 | -
ATP:(R)-Glycerate 3-Phosphotransferase Ec:2.7.1.31 | ATP + D-glycerate → 3-Phospho-D-glycerate + ADP + proton | cytoplasm | 2.7.1.31 | HJ95_RS15965 | -
Isocitrate:NADP+ Oxidoreductase (Decarboxylating) Ec:1.1.1.42 | Isocitrate + Nicotinamide adenine dinucleotide phosphate ⇌ oxalatosuccinate(3-) + proton + Nicotinamide adenine dinucleotide phosphate - reduced | cytoplasm | 1.1.1.42 | HJ95_RS07060 | -
Oxalosuccinate:NADP+ Oxidoreductase (Decarboxylating) Ec:1.1.1.42 | oxalatosuccinate(3-) + proton → 2-Oxoglutarate + Carbon dioxide | cytoplasm | 1.1.1.42 | HJ95_RS07060 | -

Genes: HJ95_RS07060, HJ95_RS23865, HJ95_RS15965